25571 (SBRG/Pseudomonas_putida_GEMs): Glutamate metabolism
Organism: an organism or community that the file does not name
6 reactions and 9 genes.
The model file names no subsystems; reactions are grouped by the subsystem or pathway that their identifiers have in BiGG, VMH, KEGG or MetaCyc, so a group may be only a fragment of its pathway.

- L-Glutamine + H2O -> L-Glutamate + Ammonium in the compartment p. glutaminase (EC 3.5.1.2), encoded by ansB.
- ATP + L-Glutamate + Ammonium -> ADP + L-Glutamine + H+ + Phosphate in the cytosol. glutamine synthetase (EC 6.3.1.2), encoded by PP_5046.
- ATP + L-Glutamine + L-Glutamyl-tRNA(Gln) + H2O -> ADP + L-Glutaminyl-tRNA(Gln) + L-Glutamate + H+ + Phosphate in the cytosol. glutamyl tRNA Gln amidotransferase (EC 6.3.5.7), encoded by PP_0930 and PP_0931 and PP_0932.
- L-Glutamate + H2O + NADP+ <-> 2-Oxoglutarate + H+ + NADPH + Ammonium in the cytosol. glutamate dehydrogenase NADP (EC 1.4.1.4), encoded by PP_0675.
- 2-Oxoglutarate + L-Glutamine + H+ + NADPH -> 2 L-Glutamate + NADP+ in the cytosol. glutamate synthase NADPH (EC 1.4.1.13), encoded by PP_5075 and PP_5076.
- L-Glutamine + H2O -> L-Glutamate + Ammonium in the cytosol. Glutaminase (EC 1.4.1.13, 1.4.7.1, 3.5.1.2), encoded by 12633_03452.

Genes: PP_5046, PP_0930, PP_0931, PP_0932, PP_0675, PP_5075, PP_5076, 12633_03452, ansB